Lactobacillus plantarum strain Nizo1837 (Tjmoutinho/Lactobacillus): Pentose phosphate pathway
Organism: Lactiplantibacillus plantarum
15 reactions and 21 genes.
The model file names no subsystems; reactions are grouped by the subsystem or pathway that their identifiers have in BiGG, VMH, KEGG or MetaCyc, so a group may be only a fragment of its pathway.

1. beta-D-Glucose:NAD+ 1-oxoreductase, EC 1.1.1.118, 1.1.1.47
   NAD + beta-D-Glucose <=> NADH + H+ + Gluconolactone  (cytosol)
   Genes: 1590_._264_._peg_._2114 or 1590_._264_._peg_._2114

2. beta-D-Glucose:NADP+ 1-oxoreductase, EC 1.1.1.119, 1.1.1.47
   NADP + beta-D-Glucose <=> NADPH + H+ + Gluconolactone  (cytosol)
   Genes: 1590_._264_._peg_._2114 or 1590_._264_._peg_._2114

3. ATP:D-ribose 5-phosphotransferase, EC 2.7.1.15
   ATP + D-Ribose <=> ADP + H+ + ribose-5-phosphate  (cytosol)
   Genes: 1590_._264_._peg_._3243 or 1590_._264_._peg_._739

4. ATP:D-ribose-5-phosphate diphosphotransferase, EC 2.7.6.1
   ATP + ribose-5-phosphate <=> AMP + H+ + PRPP  (cytosol)
   Genes: 1590_._264_._peg_._2760 or 1590_._264_._peg_._858

5. Sedoheptulose-7-phosphate:D-glyceraldehyde-3-phosphate glycolaldehyde transferase, EC 2.2.1.1
   Glyceraldehyde3-phosphate + Sedoheptulose7-phosphate <=> ribose-5-phosphate + D-Xylulose5-phosphate  (cytosol)
   Genes: 1590_._264_._peg_._1027 or 1590_._264_._peg_._3033

6. D-Ribose 1,5-phosphomutase, EC 5.4.2.2, 5.4.2.7
   Ribose 1-phosphate <=> ribose-5-phosphate  (cytosol)
   Genes: 1590_._264_._peg_._2695 or 1590_._264_._peg_._637 or 1590_._264_._peg_._687

7. D-Ribulose-5-phosphate 3-epimerase, EC 5.1.3.1
   D-Ribulose5-phosphate <=> D-Xylulose5-phosphate  (cytosol)
   Genes: 1590_._264_._peg_._1633

8. D-Xylulose 5-phosphate D-glyceraldehyde-3-phosphate-lyase (adding phosphate; acetyl-phosphate-forming), EC 4.1.2.22, 4.1.2.9
   Phosphate + D-Xylulose5-phosphate => H2O + Glyceraldehyde3-phosphate + Acetylphosphate  (cytosol)
   Genes: 1590_._264_._peg_._1295 or 1590_._264_._peg_._3021

9. sedoheptulose-7-phosphate:D-glyceraldehyde-3-phosphate glyceronetransferase, EC 2.2.1.2
   Glyceraldehyde3-phosphate + Sedoheptulose7-phosphate <=> D-fructose-6-phosphate + D-Erythrose4-phosphate  (cytosol)
   Genes: 1590_._264_._peg_._1250 or 1590_._264_._peg_._3032

10. ATP:2-dehydro-3-deoxy-D-gluconate 6-phosphotransferase, EC 2.7.1.178, 2.7.1.45
   ATP + 2-keto-3-deoxygluconate <=> ADP + H+ + 2-Keto-3-deoxy-6-phosphogluconate  (cytosol)
   Genes: 1590_._264_._peg_._596

11. Deoxyribokinase, EC 2.7.1.15
   ADP + H+ + deoxyribose-5-phosphate <=> ATP + Thyminose  (cytosol)
   Genes: 1590_._264_._peg_._3243 or 1590_._264_._peg_._739

12. ATP:D-Gluconate 6-phosphotransferase, EC 2.7.1.12
   ATP + GLCN <=> ADP + H+ + 6-Phospho-D-gluconate  (cytosol)
   Genes: 1590_._264_._peg_._143 or 1590_._264_._peg_._143

13. 6-Phospho-D-gluconate:NADP+ 2-oxidoreductase (decarboxylating), EC 1.1.1.351, 1.1.1.44
   NADP + 6-Phospho-D-gluconate => NADPH + CO2 + D-Ribulose5-phosphate  (cytosol)
   Genes: 1590_._264_._peg_._142 or 1590_._264_._peg_._1706

14. beta-D-Glucose-6-phosphate:NADP+ 1-oxoreductase, EC 1.1.1.49
   NADP + beta-D-Glucose 6-phosphate <=> NADPH + H+ + 6-phospho-D-glucono-1-5-lactone  (cytosol)
   Genes: 1590_._264_._peg_._1314

15. 6-Phospho-D-glucono-1,5-lactone lactonohydrolase, EC 3.1.1.31
   H2O + 6-phospho-D-glucono-1-5-lactone => H+ + 6-Phospho-D-gluconate  (cytosol)
   Genes: 1590_._264_._peg_._2712